SRR9275559.asm1 (Gibbons-Lab/2021_microbiome_course_data): Fructose and mannose metabolism
Organism: an organism or community that the file does not name
6 reactions and 5 genes.
The model file names no subsystems; reactions are grouped by the subsystem or pathway that their identifiers have in BiGG, VMH, KEGG or MetaCyc, so a group may be only a fragment of its pathway.

reaction | equation | compartment | EC | gene rule | PMID
A6PAG | ATP + D-Galactose → ADP + D-Galactose 6-phosphate + H+ | cytosol | - | k141_79_1 | -
A6PAG2 | ATP + Beta D-Galactose → ADP + D-Galactose 6-phosphate + H+ | cytosol | - | k141_79_1 | -
ABFPT2 | ATP + Beta-D-fructose → ADP + D-Fructose 6-phosphate + H+ | cytosol | - | - | -
FBA2: D Fructose 1 phosphate D glyceraldehyde 3 phosphate lyase | D-Fructose 1-phosphate ⇌ Dihydroxyacetone phosphate + D-Glyceraldehyde | cytosol | 4.1.2.13 | k141_39_79 | -
MAN1PT: Mannose 1 phosphate guanylyltransferase | GTP + H+ + D-Mannose 1-phosphate → GDP-D-mannose + Diphosphate | cytosol | 2.7.7.13 | k141_31_98 | -
SBTD_D2: D sorbitol dehydrogenase  D fructose producing | NAD+ + D-Sorbitol → D-Fructose + H+ + NADH | cytosol | 1.1.1.14, 1.1.1.15 | k141_36_35 or k141_55_1 | -

Genes: k141_79_1, k141_39_79, k141_31_98, k141_36_35, k141_55_1